A KEGG organism pathway
Organism: Methylobacterium sp. 4-46 (Prokaryotes > Bacteria > Alphaproteobacteria > Methylobacterium) (part 1 of 9)
The steps and any description are KEGG's general ones. This genome's genes are matched to them by orthology.

[Reaction sequence 1]
1) Acetyl-[acyl-carrier protein] + Malonyl-[acyl-carrier protein] <=> Acetoacetyl-[acp]. Acetyl-[acyl-carrier protein] + Malonyl-[acyl-carrier protein] <=> Acetoacetyl-[acp] + CO2 + Acyl-carrier protein (R04355, EC 2.3.1.179, 2.3.1.41). Catalysed by 3-oxoacyl-[acyl-carrier-protein] synthase I: M446_2228; 3-oxoacyl-[acyl-carrier-protein] synthase II: M446_3197, M446_4856, M446_4857.
2) Acetoacetyl-[acp] <=> (3R)-3-Hydroxybutanoyl-[acyl-carrier protein]. (3R)-3-Hydroxybutanoyl-[acyl-carrier protein] + NADP+ <=> Acetoacetyl-[acp] + NADPH + H+ (R04533, EC 1.1.1.100). Catalysed by 3-oxoacyl-[acyl-carrier protein] reductase: M446_1438, M446_3199, M446_4858, M446_5987, M446_6526.
3) (3R)-3-Hydroxybutanoyl-[acyl-carrier protein] <=> But-2-enoyl-[acyl-carrier protein]. (3R)-3-Hydroxybutanoyl-[acyl-carrier protein] <=> But-2-enoyl-[acyl-carrier protein] + H2O (R04428, EC 4.2.1.59). Catalysed by 3-hydroxyacyl-[acyl-carrier protein] dehydratase / trans-2-decenoyl-[acyl-carrier protein] isomerase: M446_2229; 3-hydroxyacyl-[acyl-carrier-protein] dehydratase: M446_0642, M446_4855.
4) But-2-enoyl-[acyl-carrier protein] <=> Butyryl-[acp]. Butyryl-[acp] + NAD+ <=> But-2-enoyl-[acyl-carrier protein] + NADH + H+ (R04429, EC 1.3.1.9). Catalysed by enoyl-[acyl-carrier protein] reductase I: M446_1565, M446_1759, M446_2227, M446_6100. Alternatively: Butyryl-[acp] + NADP+ <=> But-2-enoyl-[acyl-carrier protein] + NADPH + H+ (R04430, EC 1.3.1.10). Catalysed by enoyl-[acyl-carrier protein] reductase I: M446_1565, M446_1759, M446_2227, M446_6100.
5) Butyryl-[acp] + Malonyl-[acyl-carrier protein] <=> 3-Oxohexanoyl-[acp]. Butyryl-[acp] + Malonyl-[acyl-carrier protein] <=> 3-Oxohexanoyl-[acp] + CO2 + Acyl-carrier protein (R04952, EC 2.3.1.179, 2.3.1.41). Catalysed by 3-oxoacyl-[acyl-carrier-protein] synthase I: M446_2228; 3-oxoacyl-[acyl-carrier-protein] synthase II: M446_3197, M446_4856, M446_4857.
6) 3-Oxohexanoyl-[acp] <=> (3R)-3-Hydroxyhexanoyl-[acyl-carrier protein]. (3R)-3-Hydroxyhexanoyl-[acyl-carrier protein] + NADP+ <=> 3-Oxohexanoyl-[acp] + NADPH + H+ (R04953, EC 1.1.1.100). Catalysed by 3-oxoacyl-[acyl-carrier protein] reductase: M446_1438, M446_3199, M446_4858, M446_5987, M446_6526.
7) (3R)-3-Hydroxyhexanoyl-[acyl-carrier protein] <=> trans-Hex-2-enoyl-[acp]. (3R)-3-Hydroxyhexanoyl-[acyl-carrier protein] <=> trans-Hex-2-enoyl-[acp] + H2O (R04954, EC 4.2.1.59). Catalysed by 3-hydroxyacyl-[acyl-carrier protein] dehydratase / trans-2-decenoyl-[acyl-carrier protein] isomerase: M446_2229; 3-hydroxyacyl-[acyl-carrier-protein] dehydratase: M446_0642, M446_4855.
8) trans-Hex-2-enoyl-[acp] <=> Hexanoyl-[acp]. Hexanoyl-[acp] + NAD+ <=> trans-Hex-2-enoyl-[acp] + NADH + H+ (R04955, EC 1.3.1.9). Catalysed by enoyl-[acyl-carrier protein] reductase I: M446_1565, M446_1759, M446_2227, M446_6100. Alternatively: Hexanoyl-[acp] + NADP+ <=> trans-Hex-2-enoyl-[acp] + NADPH + H+ (R04956, EC 1.3.1.10). Catalysed by enoyl-[acyl-carrier protein] reductase I: M446_1565, M446_1759, M446_2227, M446_6100.
9) Hexanoyl-[acp] + Malonyl-[acyl-carrier protein] <=> 3-Oxooctanoyl-[acp]. Hexanoyl-[acp] + Malonyl-[acyl-carrier protein] <=> 3-Oxooctanoyl-[acp] + CO2 + Acyl-carrier protein (R04957, EC 2.3.1.179, 2.3.1.41). Catalysed by 3-oxoacyl-[acyl-carrier-protein] synthase I: M446_2228; 3-oxoacyl-[acyl-carrier-protein] synthase II: M446_3197, M446_4856, M446_4857.
10) 3-Oxooctanoyl-[acp] <=> (3R)-3-Hydroxyoctanoyl-[acyl-carrier protein]. (3R)-3-Hydroxyoctanoyl-[acyl-carrier protein] + NADP+ <=> 3-Oxooctanoyl-[acp] + NADPH + H+ (R04536, EC 1.1.1.100). Catalysed by 3-oxoacyl-[acyl-carrier protein] reductase: M446_1438, M446_3199, M446_4858, M446_5987, M446_6526.
11) (3R)-3-Hydroxyoctanoyl-[acyl-carrier protein] <=> trans-Oct-2-enoyl-[acp]. (3R)-3-Hydroxyoctanoyl-[acyl-carrier protein] <=> trans-Oct-2-enoyl-[acp] + H2O (R04537, EC 4.2.1.59). Catalysed by 3-hydroxyacyl-[acyl-carrier protein] dehydratase / trans-2-decenoyl-[acyl-carrier protein] isomerase: M446_2229; 3-hydroxyacyl-[acyl-carrier-protein] dehydratase: M446_0642, M446_4855.
12) trans-Oct-2-enoyl-[acp] <=> Octanoyl-[acp]. Octanoyl-[acp] + NAD+ <=> trans-Oct-2-enoyl-[acp] + NADH + H+ (R04958, EC 1.3.1.9). Catalysed by enoyl-[acyl-carrier protein] reductase I: M446_1565, M446_1759, M446_2227, M446_6100. Alternatively: Octanoyl-[acp] + NADP+ <=> trans-Oct-2-enoyl-[acp] + NADPH + H+ (R04959, EC 1.3.1.10). Catalysed by enoyl-[acyl-carrier protein] reductase I: M446_1565, M446_1759, M446_2227, M446_6100.
13) Octanoyl-[acp] + Malonyl-[acyl-carrier protein] <=> 3-Oxodecanoyl-[acp]. Octanoyl-[acp] + Malonyl-[acyl-carrier protein] <=> 3-Oxodecanoyl-[acp] + CO2 + Acyl-carrier protein (R04960, EC 2.3.1.179, 2.3.1.41). Catalysed by 3-oxoacyl-[acyl-carrier-protein] synthase I: M446_2228; 3-oxoacyl-[acyl-carrier-protein] synthase II: M446_3197, M446_4856, M446_4857.
14) 3-Oxodecanoyl-[acp] <=> (3R)-3-Hydroxydecanoyl-[acyl-carrier protein]. (3R)-3-Hydroxydecanoyl-[acyl-carrier protein] + NADP+ <=> 3-Oxodecanoyl-[acp] + NADPH (R04534, EC 1.1.1.100). Catalysed by 3-oxoacyl-[acyl-carrier protein] reductase: M446_1438, M446_3199, M446_4858, M446_5987, M446_6526.
15) (3R)-3-Hydroxydecanoyl-[acyl-carrier protein] <=> trans-Dec-2-enoyl-[acp]. (3R)-3-Hydroxydecanoyl-[acyl-carrier protein] <=> trans-Dec-2-enoyl-[acp] + H2O (R04535, EC 4.2.1.59). Catalysed by 3-hydroxyacyl-[acyl-carrier protein] dehydratase / trans-2-decenoyl-[acyl-carrier protein] isomerase: M446_2229; 3-hydroxyacyl-[acyl-carrier-protein] dehydratase: M446_0642, M446_4855.
16) trans-Dec-2-enoyl-[acp] <=> Decanoyl-[acp]. Decanoyl-[acp] + NAD+ <=> trans-Dec-2-enoyl-[acp] + NADH + H+ (R04961, EC 1.3.1.9). Catalysed by enoyl-[acyl-carrier protein] reductase I: M446_1565, M446_1759, M446_2227, M446_6100. Alternatively: Decanoyl-[acp] + NADP+ <=> trans-Dec-2-enoyl-[acp] + NADPH + H+ (R04962, EC 1.3.1.10). Catalysed by enoyl-[acyl-carrier protein] reductase I: M446_1565, M446_1759, M446_2227, M446_6100.
17) Decanoyl-[acp] + Malonyl-[acyl-carrier protein] <=> 3-Oxododecanoyl-[acp]. Decanoyl-[acp] + Malonyl-[acyl-carrier protein] <=> 3-Oxododecanoyl-[acp] + CO2 + Acyl-carrier protein (R04963, EC 2.3.1.179, 2.3.1.41). Catalysed by 3-oxoacyl-[acyl-carrier-protein] synthase I: M446_2228; 3-oxoacyl-[acyl-carrier-protein] synthase II: M446_3197, M446_4856, M446_4857.
18) 3-Oxododecanoyl-[acp] <=> (3R)-3-Hydroxydodecanoyl-[acyl-carrier protein]. (3R)-3-Hydroxydodecanoyl-[acyl-carrier protein] + NADP+ <=> 3-Oxododecanoyl-[acp] + NADPH + H+ (R04964, EC 1.1.1.100). Catalysed by 3-oxoacyl-[acyl-carrier protein] reductase: M446_1438, M446_3199, M446_4858, M446_5987, M446_6526.
19) (3R)-3-Hydroxydodecanoyl-[acyl-carrier protein] <=> trans-Dodec-2-enoyl-[acp]. (3R)-3-Hydroxydodecanoyl-[acyl-carrier protein] <=> trans-Dodec-2-enoyl-[acp] + H2O (R04965, EC 4.2.1.59). Catalysed by 3-hydroxyacyl-[acyl-carrier protein] dehydratase / trans-2-decenoyl-[acyl-carrier protein] isomerase: M446_2229; 3-hydroxyacyl-[acyl-carrier-protein] dehydratase: M446_0642, M446_4855.
20) trans-Dodec-2-enoyl-[acp] <=> Dodecanoyl-[acyl-carrier protein]. Dodecanoyl-[acyl-carrier protein] + NAD+ <=> trans-Dodec-2-enoyl-[acp] + NADH + H+ (R04724, EC 1.3.1.9). Catalysed by enoyl-[acyl-carrier protein] reductase I: M446_1565, M446_1759, M446_2227, M446_6100. Alternatively: Dodecanoyl-[acyl-carrier protein] + NADP+ <=> trans-Dodec-2-enoyl-[acp] + NADPH + H+ (R04725, EC 1.3.1.10). Catalysed by enoyl-[acyl-carrier protein] reductase I: M446_1565, M446_1759, M446_2227, M446_6100.
21) Dodecanoyl-[acyl-carrier protein] + Malonyl-[acyl-carrier protein] <=> 3-Oxotetradecanoyl-[acp]. Dodecanoyl-[acyl-carrier protein] + Malonyl-[acyl-carrier protein] <=> 3-Oxotetradecanoyl-[acp] + CO2 + Acyl-carrier protein (R04726, EC 2.3.1.179, 2.3.1.41). Catalysed by 3-oxoacyl-[acyl-carrier-protein] synthase I: M446_2228; 3-oxoacyl-[acyl-carrier-protein] synthase II: M446_3197, M446_4856, M446_4857.
22) 3-Oxotetradecanoyl-[acp] <=> (3R)-3-Hydroxytetradecanoyl-[acyl-carrier protein]. (3R)-3-Hydroxytetradecanoyl-[acyl-carrier protein] + NADP+ <=> 3-Oxotetradecanoyl-[acp] + NADPH + H+ (R04566, EC 1.1.1.100). Catalysed by 3-oxoacyl-[acyl-carrier protein] reductase: M446_1438, M446_3199, M446_4858, M446_5987, M446_6526.
23) (3R)-3-Hydroxytetradecanoyl-[acyl-carrier protein] <=> trans-Tetradec-2-enoyl-[acp]. (3R)-3-Hydroxytetradecanoyl-[acyl-carrier protein] <=> trans-Tetradec-2-enoyl-[acp] + H2O (R04568, EC 4.2.1.59). Catalysed by 3-hydroxyacyl-[acyl-carrier protein] dehydratase / trans-2-decenoyl-[acyl-carrier protein] isomerase: M446_2229; 3-hydroxyacyl-[acyl-carrier-protein] dehydratase: M446_0642, M446_4855.
24) trans-Tetradec-2-enoyl-[acp] <=> Tetradecanoyl-[acp]. Tetradecanoyl-[acp] + NAD+ <=> trans-Tetradec-2-enoyl-[acp] + NADH + H+ (R04966, EC 1.3.1.9). Catalysed by enoyl-[acyl-carrier protein] reductase I: M446_1565, M446_1759, M446_2227, M446_6100. Alternatively: Tetradecanoyl-[acp] + NADP+ <=> trans-Tetradec-2-enoyl-[acp] + NADPH + H+ (R04967, EC 1.3.1.10). Catalysed by enoyl-[acyl-carrier protein] reductase I: M446_1565, M446_1759, M446_2227, M446_6100.
25) Tetradecanoyl-[acp] + Malonyl-[acyl-carrier protein] <=> 3-Oxohexadecanoyl-[acp]. Tetradecanoyl-[acp] + Malonyl-[acyl-carrier protein] <=> 3-Oxohexadecanoyl-[acp] + CO2 + Acyl-carrier protein (R04968, EC 2.3.1.179, 2.3.1.41). Catalysed by 3-oxoacyl-[acyl-carrier-protein] synthase I: M446_2228; 3-oxoacyl-[acyl-carrier-protein] synthase II: M446_3197, M446_4856, M446_4857.
26) 3-Oxohexadecanoyl-[acp] <=> (3R)-3-Hydroxypalmitoyl-[acyl-carrier protein]. (3R)-3-Hydroxypalmitoyl-[acyl-carrier protein] + NADP+ <=> 3-Oxohexadecanoyl-[acp] + NADPH + H+ (R04543, EC 1.1.1.100). Catalysed by 3-oxoacyl-[acyl-carrier protein] reductase: M446_1438, M446_3199, M446_4858, M446_5987, M446_6526.
27) (3R)-3-Hydroxypalmitoyl-[acyl-carrier protein] <=> trans-Hexadec-2-enoyl-[acp]. (3R)-3-Hydroxypalmitoyl-[acyl-carrier protein] <=> trans-Hexadec-2-enoyl-[acp] + H2O (R04544, EC 4.2.1.59). Catalysed by 3-hydroxyacyl-[acyl-carrier protein] dehydratase / trans-2-decenoyl-[acyl-carrier protein] isomerase: M446_2229; 3-hydroxyacyl-[acyl-carrier-protein] dehydratase: M446_0642, M446_4855.
28) trans-Hexadec-2-enoyl-[acp] <=> Hexadecanoyl-[acp]. Hexadecanoyl-[acp] + NAD+ <=> trans-Hexadec-2-enoyl-[acp] + NADH + H+ (R04969, EC 1.3.1.9). Catalysed by enoyl-[acyl-carrier protein] reductase I: M446_1565, M446_1759, M446_2227, M446_6100. Alternatively: Hexadecanoyl-[acp] + NADP+ <=> trans-Hexadec-2-enoyl-[acp] + NADPH + H+ (R04970, EC 1.3.1.10). Catalysed by enoyl-[acyl-carrier protein] reductase I: M446_1565, M446_1759, M446_2227, M446_6100.

[Reaction sequence 2]
1) Palmitoyl-CoA <=> trans-Hexadec-2-enoyl-CoA. Palmitoyl-CoA + FAD <=> trans-Hexadec-2-enoyl-CoA + FADH2 (R01279, EC 1.3.8.7). Catalysed by acyl-CoA dehydrogenase: M446_3403, M446_3408, M446_4773, M446_5230.
2) trans-Hexadec-2-enoyl-CoA <=> (S)-3-Hydroxyhexadecanoyl-CoA. (S)-3-Hydroxyhexadecanoyl-CoA <=> trans-Hexadec-2-enoyl-CoA + H2O (R04738, EC 4.2.1.17). Catalysed by enoyl-CoA hydratase: M446_4606; 3-hydroxyacyl-CoA dehydrogenase / enoyl-CoA hydratase / 3-hydroxybutyryl-CoA epimerase: M446_3281.
3) (S)-3-Hydroxyhexadecanoyl-CoA <=> 3-Oxopalmitoyl-CoA. (S)-3-Hydroxyhexadecanoyl-CoA + NAD+ <=> 3-Oxopalmitoyl-CoA + NADH + H+ (R04737, EC 1.1.1.35). Catalysed by 3-hydroxyacyl-CoA dehydrogenase / enoyl-CoA hydratase / 3-hydroxybutyryl-CoA epimerase: M446_3281; 3-hydroxyacyl-CoA dehydrogenase: M446_0234.
4) 3-Oxopalmitoyl-CoA <=> Tetradecanoyl-CoA + Acetyl-CoA. Tetradecanoyl-CoA + Acetyl-CoA <=> CoA + 3-Oxopalmitoyl-CoA (R03991, EC 2.3.1.16). Catalysed by acetyl-CoA acyltransferase: M446_0235.
5) Tetradecanoyl-CoA <=> trans-Tetradec-2-enoyl-CoA. Tetradecanoyl-CoA + FAD <=> trans-Tetradec-2-enoyl-CoA + FADH2 (R03990, EC 1.3.8.7). Catalysed by acyl-CoA dehydrogenase: M446_3403, M446_3408, M446_4773, M446_5230.
6) trans-Tetradec-2-enoyl-CoA <=> (S)-3-Hydroxytetradecanoyl-CoA. (S)-3-Hydroxytetradecanoyl-CoA <=> trans-Tetradec-2-enoyl-CoA + H2O (R04740, EC 4.2.1.17). Catalysed by enoyl-CoA hydratase: M446_4606; 3-hydroxyacyl-CoA dehydrogenase / enoyl-CoA hydratase / 3-hydroxybutyryl-CoA epimerase: M446_3281.
7) (S)-3-Hydroxytetradecanoyl-CoA <=> 3-Oxotetradecanoyl-CoA. (S)-3-Hydroxytetradecanoyl-CoA + NAD+ <=> 3-Oxotetradecanoyl-CoA + NADH (R04739, EC 1.1.1.35). Catalysed by 3-hydroxyacyl-CoA dehydrogenase / enoyl-CoA hydratase / 3-hydroxybutyryl-CoA epimerase: M446_3281; 3-hydroxyacyl-CoA dehydrogenase: M446_0234.
8) 3-Oxotetradecanoyl-CoA <=> Lauroyl-CoA + Acetyl-CoA. Lauroyl-CoA + Acetyl-CoA <=> CoA + 3-Oxotetradecanoyl-CoA (R03858, EC 2.3.1.16). Catalysed by acetyl-CoA acyltransferase: M446_0235.
9) Lauroyl-CoA <=> 2-trans-Dodecenoyl-CoA. Lauroyl-CoA + FAD <=> 2-trans-Dodecenoyl-CoA + FADH2 (R03857, EC 1.3.8.7). Catalysed by acyl-CoA dehydrogenase: M446_3403, M446_3408, M446_4773, M446_5230.
10) 2-trans-Dodecenoyl-CoA <=> (S)-3-Hydroxydodecanoyl-CoA. (S)-3-Hydroxydodecanoyl-CoA <=> 2-trans-Dodecenoyl-CoA + H2O (R04170, EC 4.2.1.17). Catalysed by enoyl-CoA hydratase: M446_4606; 3-hydroxyacyl-CoA dehydrogenase / enoyl-CoA hydratase / 3-hydroxybutyryl-CoA epimerase: M446_3281.
11) (S)-3-Hydroxydodecanoyl-CoA <=> 3-Oxododecanoyl-CoA. (S)-3-Hydroxydodecanoyl-CoA + NAD+ <=> 3-Oxododecanoyl-CoA + NADH + H+ (R04741, EC 1.1.1.35). Catalysed by 3-hydroxyacyl-CoA dehydrogenase / enoyl-CoA hydratase / 3-hydroxybutyryl-CoA epimerase: M446_3281; 3-hydroxyacyl-CoA dehydrogenase: M446_0234.
12) 3-Oxododecanoyl-CoA <=> Decanoyl-CoA + Acetyl-CoA. Decanoyl-CoA + Acetyl-CoA <=> CoA + 3-Oxododecanoyl-CoA (R04742, EC 2.3.1.16). Catalysed by acetyl-CoA acyltransferase: M446_0235.
13) Decanoyl-CoA <=> trans-Dec-2-enoyl-CoA. Decanoyl-CoA + FAD <=> trans-Dec-2-enoyl-CoA + FADH2 (R04754, EC 1.3.8.7). Catalysed by acyl-CoA dehydrogenase: M446_3403, M446_3408, M446_4773, M446_5230.
14) trans-Dec-2-enoyl-CoA <=> (S)-Hydroxydecanoyl-CoA. (S)-Hydroxydecanoyl-CoA <=> trans-Dec-2-enoyl-CoA + H2O (R04744, EC 4.2.1.17). Catalysed by enoyl-CoA hydratase: M446_4606; 3-hydroxyacyl-CoA dehydrogenase / enoyl-CoA hydratase / 3-hydroxybutyryl-CoA epimerase: M446_3281.
15) (S)-Hydroxydecanoyl-CoA <=> 3-Oxodecanoyl-CoA. (S)-Hydroxydecanoyl-CoA + NAD+ <=> 3-Oxodecanoyl-CoA + NADH + H+ (R04743, EC 1.1.1.35). Catalysed by 3-hydroxyacyl-CoA dehydrogenase: M446_0234.
16) 3-Oxodecanoyl-CoA <=> Octanoyl-CoA + Acetyl-CoA. Octanoyl-CoA + Acetyl-CoA <=> CoA + 3-Oxodecanoyl-CoA (R03778, EC 2.3.1.16). Catalysed by acetyl-CoA acyltransferase: M446_0235.
17) Octanoyl-CoA <=> trans-Oct-2-enoyl-CoA. Octanoyl-CoA + FAD <=> trans-Oct-2-enoyl-CoA + FADH2 (R03777, EC 1.3.8.7). Catalysed by acyl-CoA dehydrogenase: M446_3403, M446_3408, M446_4773, M446_5230.
18) trans-Oct-2-enoyl-CoA <=> (S)-3-Hydroxyoctanoyl-CoA. (S)-3-Hydroxyoctanoyl-CoA <=> trans-Oct-2-enoyl-CoA + H2O (R04746, EC 4.2.1.17). Catalysed by enoyl-CoA hydratase: M446_4606; 3-hydroxyacyl-CoA dehydrogenase / enoyl-CoA hydratase / 3-hydroxybutyryl-CoA epimerase: M446_3281.
19) (S)-3-Hydroxyoctanoyl-CoA <=> 3-Oxooctanoyl-CoA. (S)-3-Hydroxyoctanoyl-CoA + NAD+ <=> 3-Oxooctanoyl-CoA + NADH + H+ (R04745, EC 1.1.1.35). Catalysed by 3-hydroxyacyl-CoA dehydrogenase / enoyl-CoA hydratase / 3-hydroxybutyryl-CoA epimerase: M446_3281; 3-hydroxyacyl-CoA dehydrogenase: M446_0234.
20) 3-Oxooctanoyl-CoA <=> Hexanoyl-CoA + Acetyl-CoA. Hexanoyl-CoA + Acetyl-CoA <=> CoA + 3-Oxooctanoyl-CoA (R04747, EC 2.3.1.16). Catalysed by acetyl-CoA acyltransferase: M446_0235.
21) Hexanoyl-CoA <=> trans-Hex-2-enoyl-CoA. Hexanoyl-CoA + FAD <=> trans-Hex-2-enoyl-CoA + FADH2 (R04751, EC 1.3.8.1, 1.3.8.7). Catalysed by butyryl-CoA dehydrogenase: M446_3936; acyl-CoA dehydrogenase: M446_3403, M446_3408, M446_4773, M446_5230.
22) trans-Hex-2-enoyl-CoA <=> (S)-Hydroxyhexanoyl-CoA. (S)-Hydroxyhexanoyl-CoA <=> trans-Hex-2-enoyl-CoA + H2O (R04749, EC 4.2.1.17). Catalysed by enoyl-CoA hydratase: M446_4606; 3-hydroxyacyl-CoA dehydrogenase / enoyl-CoA hydratase / 3-hydroxybutyryl-CoA epimerase: M446_3281.
23) (S)-Hydroxyhexanoyl-CoA <=> 3-Oxohexanoyl-CoA. (S)-Hydroxyhexanoyl-CoA + NAD+ <=> 3-Oxohexanoyl-CoA + NADH + H+ (R04748, EC 1.1.1.35). Catalysed by 3-hydroxyacyl-CoA dehydrogenase / enoyl-CoA hydratase / 3-hydroxybutyryl-CoA epimerase: M446_3281; 3-hydroxyacyl-CoA dehydrogenase: M446_0234.
24) 3-Oxohexanoyl-CoA <=> Butanoyl-CoA + Acetyl-CoA. Acetyl-CoA + Butanoyl-CoA <=> CoA + 3-Oxohexanoyl-CoA (R01177, EC 2.3.1.16, 2.3.1.9). Catalysed by acetyl-CoA C-acetyltransferase: M446_1246, M446_3279, M446_5280, M446_6598; acetyl-CoA acyltransferase: M446_0235.
25) Butanoyl-CoA <=> Crotonoyl-CoA. Butanoyl-CoA + FAD <=> FADH2 + Crotonoyl-CoA (R01175, EC 1.3.8.1, 1.3.8.7). Catalysed by butyryl-CoA dehydrogenase: M446_3936; acyl-CoA dehydrogenase: M446_3403, M446_3408, M446_4773, M446_5230.
26) Crotonoyl-CoA <=> (S)-3-Hydroxybutanoyl-CoA. (S)-3-Hydroxybutanoyl-CoA <=> Crotonoyl-CoA + H2O (R03026, EC 4.2.1.17). Catalysed by enoyl-CoA hydratase: M446_4606; 3-hydroxyacyl-CoA dehydrogenase / enoyl-CoA hydratase / 3-hydroxybutyryl-CoA epimerase: M446_3281.
27) (S)-3-Hydroxybutanoyl-CoA <=> Acetoacetyl-CoA. (S)-3-Hydroxybutanoyl-CoA + NAD+ <=> Acetoacetyl-CoA + NADH + H+ (R01975, EC 1.1.1.35). Catalysed by 3-hydroxyacyl-CoA dehydrogenase / enoyl-CoA hydratase / 3-hydroxybutyryl-CoA epimerase: M446_3281; 3-hydroxyacyl-CoA dehydrogenase: M446_0234.
28) Acetoacetyl-CoA <=> Acetyl-CoA. 2 Acetyl-CoA <=> CoA + Acetoacetyl-CoA (R00238, EC 2.3.1.16, 2.3.1.9). Catalysed by acetyl-CoA C-acetyltransferase: M446_1246, M446_3279, M446_5280, M446_6598; acetyl-CoA acyltransferase: M446_0235.

[Reaction sequence 3]
1) Acetyl-CoA + Oxaloacetate <=> Citrate. Citrate + CoA <=> Acetyl-CoA + H2O + Oxaloacetate (R00351, EC 2.3.3.1). Catalysed by citrate synthase: M446_0646, M446_3955.
2) Citrate <=> Isocitrate. Citrate <=> cis-Aconitate + H2O (R01325, EC 4.2.1.3). Catalysed by aconitate hydratase A / 2-methylisocitrate dehydratase: M446_3664. Then: Isocitrate <=> cis-Aconitate + H2O (R01900, EC 4.2.1.3). Catalysed by aconitate hydratase A / 2-methylisocitrate dehydratase: M446_3664. Alternatively: Citrate <=> Isocitrate (R01324, EC 4.2.1.3). Catalysed by aconitate hydratase A / 2-methylisocitrate dehydratase: M446_3664.
3) Isocitrate <=> 2-Oxoglutarate. Isocitrate + NADP+ <=> Oxalosuccinate + NADPH + H+ (R01899, EC 1.1.1.42). Catalysed by isocitrate dehydrogenase: M446_2631. Then: Oxalosuccinate <=> 2-Oxoglutarate + CO2 (R00268, EC 1.1.1.42). Catalysed by isocitrate dehydrogenase: M446_2631. Alternatively: Isocitrate + NADP+ <=> 2-Oxoglutarate + CO2 + NADPH + H+ (R00267, EC 1.1.1.42). Catalysed by isocitrate dehydrogenase: M446_2631. Alternatively: Isocitrate + NAD+ <=> 2-Oxoglutarate + CO2 + NADH + H+ (R00709, EC 1.1.1.41). Catalysed by isocitrate dehydrogenase (NAD+): M446_0777.
4) 2-Oxoglutarate + Enzyme N6-(lipoyl)lysine => [Dihydrolipoyllysine-residue succinyltransferase] S-succinyldihydrolipoyllysine. 2-Oxoglutarate + Thiamin diphosphate <=> 3-Carboxy-1-hydroxypropyl-ThPP + CO2 (R00621, EC 1.2.4.2). Catalysed by 2-oxoglutarate dehydrogenase E1 component: M446_2164. Then: 3-Carboxy-1-hydroxypropyl-ThPP + Enzyme N6-(lipoyl)lysine <=> [Dihydrolipoyllysine-residue succinyltransferase] S-succinyldihydrolipoyllysine + Thiamin diphosphate (R03316, EC 1.2.4.2). Catalysed by 2-oxoglutarate dehydrogenase E1 component: M446_2164. Alternatively: 2-Oxoglutarate + Enzyme N6-(lipoyl)lysine <=> [Dihydrolipoyllysine-residue succinyltransferase] S-succinyldihydrolipoyllysine + CO2 (R01700, EC 1.2.4.2). Catalysed by 2-oxoglutarate dehydrogenase E1 component: M446_2164.
5) [Dihydrolipoyllysine-residue succinyltransferase] S-succinyldihydrolipoyllysine => Succinyl-CoA + Enzyme N6-(dihydrolipoyl)lysine. Succinyl-CoA + Enzyme N6-(dihydrolipoyl)lysine <=> CoA + [Dihydrolipoyllysine-residue succinyltransferase] S-succinyldihydrolipoyllysine (R02570, EC 2.3.1.61). Catalysed by 2-oxoglutarate dehydrogenase E2 component (dihydrolipoamide succinyltransferase): M446_2166.
6) Enzyme N6-(dihydrolipoyl)lysine <=> Enzyme N6-(lipoyl)lysine. Enzyme N6-(dihydrolipoyl)lysine + NAD+ <=> Enzyme N6-(lipoyl)lysine + NADH + H+ (R07618, EC 1.8.1.4). Catalysed by dihydrolipoyl dehydrogenase: M446_1241, M446_2168, M446_5901, M446_6299.
7) Succinyl-CoA <=> Succinate. ATP + Succinate + CoA <=> ADP + Orthophosphate + Succinyl-CoA (R00405, EC 6.2.1.5). Catalysed by succinyl-CoA synthetase alpha subunit: M446_2163; succinyl-CoA synthetase beta subunit: M446_2162.
8) Succinate <=> Fumarate. Quinone + Succinate <=> Hydroquinone + Fumarate (R02164, EC 1.3.5.1). Catalysed by succinate dehydrogenase flavoprotein subunit: M446_6040; succinate dehydrogenase iron-sulfur subunit: M446_6042; succinate dehydrogenase cytochrome b subunit: M446_6038; succinate dehydrogenase membrane anchor subunit: M446_6039.
9) Fumarate <=> (S)-Malate. (S)-Malate <=> Fumarate + H2O (R01082, EC 4.2.1.2). Catalysed by fumarate hydratase, class II: M446_1095.
10) (S)-Malate <=> Oxaloacetate. (S)-Malate + NAD+ <=> Oxaloacetate + NADH + H+ (R00342, EC 1.1.1.37). Catalysed by malate dehydrogenase: M446_2161.

[Reaction sequence 4 (genes listed for only part of it)]
1) GTP <=> Formamidopyrimidine nucleoside triphosphate. GTP + H2O <=> Formamidopyrimidine nucleoside triphosphate (R00428, EC 3.5.4.16). Catalysed by GTP cyclohydrolase IA: M446_6320.
2) Formamidopyrimidine nucleoside triphosphate <=> 2,5-Diaminopyrimidine nucleoside triphosphate. Formamidopyrimidine nucleoside triphosphate + H2O <=> 2,5-Diaminopyrimidine nucleoside triphosphate + Formate (R05046, EC 3.5.4.16). Catalysed by GTP cyclohydrolase IA: M446_6320.
3) 2,5-Diaminopyrimidine nucleoside triphosphate <=> 2,5-Diamino-6-(5'-triphosphoryl-3',4'-trihydroxy-2'-oxopentyl)-amino-4-oxopyrimidine (R05048, EC 3.5.4.16). Catalysed by GTP cyclohydrolase IA: M446_6320.
4) 2,5-Diamino-6-(5'-triphosphoryl-3',4'-trihydroxy-2'-oxopentyl)-amino-4-oxopyrimidine <=> 7,8-Dihydroneopterin 3'-triphosphate. 7,8-Dihydroneopterin 3'-triphosphate + H2O <=> 2,5-Diamino-6-(5'-triphosphoryl-3',4'-trihydroxy-2'-oxopentyl)-amino-4-oxopyrimidine (R04639, EC 3.5.4.16). Catalysed by GTP cyclohydrolase IA: M446_6320.
5) 7,8-Dihydroneopterin 3'-triphosphate <=> Dihydroneopterin phosphate. Reaction R04638. No gene is listed for this step.
6) Dihydroneopterin phosphate <=> 7,8-Dihydroneopterin. Reaction R04621. No gene is listed for this step.
  Alternative to steps 5-6: 7,8-Dihydroneopterin 3'-triphosphate <=> 7,8-Dihydroneopterin. 7,8-Dihydroneopterin 3'-triphosphate + 3 H2O <=> 7,8-Dihydroneopterin + 3 Orthophosphate (R04620, EC 3.1.3.1). Catalysed by alkaline phosphatase: M446_6455.
7) 7,8-Dihydroneopterin <=> 6-(Hydroxymethyl)-7,8-dihydropterin. 7,8-Dihydroneopterin <=> Glycolaldehyde + 6-(Hydroxymethyl)-7,8-dihydropterin (R03504, EC 4.1.2.25). Catalysed by 7,8-dihydroneopterin aldolase/epimerase/oxygenase: M446_5757.
8) 6-(Hydroxymethyl)-7,8-dihydropterin <=> 6-Hydroxymethyl-7,8-dihydropterin diphosphate. ATP + 6-(Hydroxymethyl)-7,8-dihydropterin <=> AMP + 6-Hydroxymethyl-7,8-dihydropterin diphosphate (R03503, EC 2.7.6.3). Catalysed by 2-amino-4-hydroxy-6-hydroxymethyldihydropteridine diphosphokinase: M446_5756.
9) From the product of step 7: 6-(Hydroxymethyl)-7,8-dihydropterin <=> Dihydropteroate. 6-(Hydroxymethyl)-7,8-dihydropterin + 4-Aminobenzoate <=> Dihydropteroate + H2O (R03066, EC 2.5.1.15). Catalysed by dihydropteroate synthase: M446_5758.
10) From the product of step 8: 6-Hydroxymethyl-7,8-dihydropterin diphosphate <=> Dihydropteroate. 6-Hydroxymethyl-7,8-dihydropterin diphosphate + 4-Aminobenzoate <=> Diphosphate + Dihydropteroate (R03067, EC 2.5.1.15). Catalysed by dihydropteroate synthase: M446_5758.
11) Dihydropteroate <=> Dihydrofolate. ATP + Dihydropteroate + L-Glutamate <=> ADP + Orthophosphate + Dihydrofolate (R02237, EC 6.3.2.12, 6.3.2.17). Catalysed by dihydrofolate synthase / folylpolyglutamate synthase: M446_0475.
12) Dihydrofolate <=> Tetrahydrofolate. Tetrahydrofolate + NAD+ <=> Dihydrofolate + NADH + H+ (R00936, EC 1.5.1.3). Catalysed by dihydrofolate reductase: M446_1090. Alternatively: Tetrahydrofolate + NADP+ <=> Dihydrofolate + NADPH + H+ (R00939, EC 1.5.1.3). Catalysed by dihydrofolate reductase: M446_1090.

[Reaction sequence 5]
1) beta-D-Glucose 6-phosphate <=> D-Glucono-1,5-lactone 6-phosphate. beta-D-Glucose 6-phosphate + NADP+ <=> D-Glucono-1,5-lactone 6-phosphate + NADPH + H+ (R02736, EC 1.1.1.363, 1.1.1.49). Catalysed by glucose-6-phosphate 1-dehydrogenase: M446_4822, M446_6708. Alternatively: beta-D-Glucose 6-phosphate + NAD+ <=> D-Glucono-1,5-lactone 6-phosphate + NADH + H+ (R10907, EC 1.1.1.363). Catalysed by glucose-6-phosphate 1-dehydrogenase: M446_4822, M446_6708.
2) D-Glucono-1,5-lactone 6-phosphate <=> 6-Phospho-D-gluconate. D-Glucono-1,5-lactone 6-phosphate + H2O <=> 6-Phospho-D-gluconate (R02035, EC 3.1.1.31). Catalysed by 6-phosphogluconolactonase: M446_6709.
3) 6-Phospho-D-gluconate <=> D-Ribulose 5-phosphate. 6-Phospho-D-gluconate + NADP+ <=> D-Ribulose 5-phosphate + CO2 + NADPH + H+ (R01528, EC 1.1.1.44). Catalysed by 6-phosphogluconate dehydrogenase: M446_6707. Alternatively: 6-Phospho-D-gluconate + NAD+ <=> D-Ribulose 5-phosphate + CO2 + NADH + H+ (R10221, EC 1.1.1.343). Catalysed by 6-phosphogluconate dehydrogenase: M446_6707.
4) D-Ribulose 5-phosphate <=> D-Xylulose 5-phosphate (R01529, EC 5.1.3.1). Catalysed by ribulose-phosphate 3-epimerase: M446_5429.
5) From the product of step 3: D-Ribulose 5-phosphate <=> D-Ribose 5-phosphate. D-Ribose 5-phosphate <=> D-Ribulose 5-phosphate (R01056, EC 5.3.1.6). Catalysed by ribose 5-phosphate isomerase A: M446_4777; ribose 5-phosphate isomerase B: M446_3131.
6) D-Ribose 5-phosphate + D-Xylulose 5-phosphate <=> Sedoheptulose 7-phosphate + D-Glyceraldehyde 3-phosphate. Sedoheptulose 7-phosphate + D-Glyceraldehyde 3-phosphate <=> D-Ribose 5-phosphate + D-Xylulose 5-phosphate (R01641, EC 2.2.1.1). Catalysed by transketolase: M446_2740, M446_2744, M446_2745, M446_3738.
7) Sedoheptulose 7-phosphate + D-Glyceraldehyde 3-phosphate <=> D-Erythrose 4-phosphate + D-Fructose 6-phosphate (R08575, EC 2.2.1.2). Catalysed by transaldolase / glucose-6-phosphate isomerase: M446_6706.
8) D-Erythrose 4-phosphate + D-Xylulose 5-phosphate <=> D-Fructose 6-phosphate + D-Glyceraldehyde 3-phosphate. D-Fructose 6-phosphate + D-Glyceraldehyde 3-phosphate <=> D-Erythrose 4-phosphate + D-Xylulose 5-phosphate (R01067, EC 2.2.1.1). Catalysed by transketolase: M446_2740, M446_2744, M446_2745, M446_3738.
9) D-Fructose 6-phosphate <=> alpha-D-Glucose 6-phosphate. alpha-D-Glucose 6-phosphate <=> D-Fructose 6-phosphate (R13199, EC 5.3.1.9). Catalysed by transaldolase / glucose-6-phosphate isomerase: M446_6706.
10) alpha-D-Glucose 6-phosphate <=> beta-D-Glucose 6-phosphate (R02739, EC 5.3.1.9). Catalysed by transaldolase / glucose-6-phosphate isomerase: M446_6706.

[Reaction sequence 6]
1) Pyruvate <=> (S)-2-Acetolactate. (S)-2-Acetolactate + CO2 <=> 2 Pyruvate (R00226, EC 2.2.1.6). Catalysed by acetolactate synthase I/II/III large subunit: M446_0239, M446_0778, M446_1643, M446_2713, M446_6522, M446_7024; acetolactate synthase I/III small subunit: M446_0238.
2) (S)-2-Acetolactate <=> 3-Hydroxy-3-methyl-2-oxobutanoic acid (R05071, EC 1.1.1.86). Catalysed by ketol-acid reductoisomerase: M446_3416.
3) 3-Hydroxy-3-methyl-2-oxobutanoic acid => (R)-2,3-Dihydroxy-3-methylbutanoate. (R)-2,3-Dihydroxy-3-methylbutanoate + NADP+ <=> 3-Hydroxy-3-methyl-2-oxobutanoic acid + NADPH + H+ (R04440, EC 1.1.1.86). Catalysed by ketol-acid reductoisomerase: M446_3416.
  Alternative to steps 2-3: (S)-2-Acetolactate => (R)-2,3-Dihydroxy-3-methylbutanoate. (R)-2,3-Dihydroxy-3-methylbutanoate + NADP+ <=> (S)-2-Acetolactate + NADPH + H+ (R04439, EC 1.1.1.86). Catalysed by ketol-acid reductoisomerase: M446_3416.
4) (R)-2,3-Dihydroxy-3-methylbutanoate <=> 3-Methyl-2-oxobutanoic acid. (R)-2,3-Dihydroxy-3-methylbutanoate <=> 3-Methyl-2-oxobutanoic acid + H2O (R04441, EC 4.2.1.9). Catalysed by dihydroxy-acid dehydratase: M446_5056.
5) 3-Methyl-2-oxobutanoic acid <=> L-Valine. L-Valine + 2-Oxoglutarate <=> 3-Methyl-2-oxobutanoic acid + L-Glutamate (R01214, EC 2.6.1.42). Catalysed by branched-chain amino acid aminotransferase: M446_5485, M446_6017.
6) New starting compound: 2-Oxobutanoate <=> (S)-2-Aceto-2-hydroxybutanoate. Pyruvate + 2-Oxobutanoate <=> (S)-2-Aceto-2-hydroxybutanoate + CO2 (R08648, EC 2.2.1.6). Catalysed by acetolactate synthase I/II/III large subunit: M446_0239, M446_0778, M446_1643, M446_2713, M446_6522, M446_7024; acetolactate synthase I/III small subunit: M446_0238.
7) (S)-2-Aceto-2-hydroxybutanoate <=> (R)-3-Hydroxy-3-methyl-2-oxopentanoate (R05069, EC 1.1.1.86). Catalysed by ketol-acid reductoisomerase: M446_3416.
8) (R)-3-Hydroxy-3-methyl-2-oxopentanoate => (R)-2,3-Dihydroxy-3-methylpentanoate. (R)-2,3-Dihydroxy-3-methylpentanoate + NADP+ <=> (R)-3-Hydroxy-3-methyl-2-oxopentanoate + NADPH + H+ (R05068, EC 1.1.1.86). Catalysed by ketol-acid reductoisomerase: M446_3416.
9) (R)-2,3-Dihydroxy-3-methylpentanoate <=> (S)-3-Methyl-2-oxopentanoic acid. (R)-2,3-Dihydroxy-3-methylpentanoate <=> (S)-3-Methyl-2-oxopentanoic acid + H2O (R05070, EC 4.2.1.9). Catalysed by dihydroxy-acid dehydratase: M446_5056.
10) (S)-3-Methyl-2-oxopentanoic acid <=> L-Isoleucine. L-Isoleucine + 2-Oxoglutarate <=> (S)-3-Methyl-2-oxopentanoic acid + L-Glutamate (R02199, EC 2.6.1.42). Catalysed by branched-chain amino acid aminotransferase: M446_5485, M446_6017.

[Reaction sequence 7]
1) 5-Phospho-alpha-D-ribose 1-diphosphate + L-Glutamine <=> 5-Phosphoribosylamine. 5-Phosphoribosylamine + Diphosphate + L-Glutamate <=> L-Glutamine + 5-Phospho-alpha-D-ribose 1-diphosphate + H2O (R01072, EC 2.4.2.14). Catalysed by amidophosphoribosyltransferase: M446_2599.
2) 5-Phosphoribosylamine <=> 5'-Phosphoribosylglycinamide. ATP + 5-Phosphoribosylamine + Glycine <=> ADP + Orthophosphate + 5'-Phosphoribosylglycinamide (R04144, EC 6.3.4.13). Catalysed by phosphoribosylamine---glycine ligase: M446_6062.
3) 5'-Phosphoribosylglycinamide <=> 5'-Phosphoribosyl-N-formylglycinamide. 10-Formyltetrahydrofolate + 5'-Phosphoribosylglycinamide <=> Tetrahydrofolate + 5'-Phosphoribosyl-N-formylglycinamide (R04325, EC 2.1.2.2). Catalysed by phosphoribosylglycinamide formyltransferase 1: M446_5165.
4) 5'-Phosphoribosyl-N-formylglycinamide <=> 2-(Formamido)-N1-(5'-phosphoribosyl)acetamidine. ATP + 5'-Phosphoribosyl-N-formylglycinamide + L-Glutamine + H2O <=> ADP + Orthophosphate + 2-(Formamido)-N1-(5'-phosphoribosyl)acetamidine + L-Glutamate (R04463, EC 6.3.5.3). Catalysed by phosphoribosylformylglycinamidine synthase subunit PurS: M446_0422; phosphoribosylformylglycinamidine synthase subunit PurQ / glutaminase: M446_0421; phosphoribosylformylglycinamidine synthase subunit PurL: M446_0005.

The pathway described above: Metabolic pathways - Methylobacterium sp. 4-46
KEGG pathway met01100
Class: Pathway map
